Starch and sucrose metabolism - Paenibacillus sp. YPG26
KEGG pathway payg00500
Organism: Paenibacillus sp. YPG26 (Prokaryotes > Bacteria > Bacilli > Paenibacillus)
The steps and any description are KEGG's general ones. This genome's genes are matched to them by orthology.
Only part of this genome's gene assignments is listed here.
Class: Metabolism > Carbohydrate metabolism

Glycogen biosynthesis, glucose-1P => glycogen/starch (module M00854, complete in this genome):
Step 1: D-Glucose 1-phosphate => UDP-glucose. UTP + D-Glucose 1-phosphate <=> Diphosphate + UDP-glucose (R00289, EC 2.7.7.9). Catalysed by UTP--glucose-1-phosphate uridylyltransferase: galU (LDO05_13570).
Step 2: UDP-glucose => Amylose. Reaction R00292.
Step 3: From the substrate of step 1: D-Glucose 1-phosphate => ADP-glucose. ATP + D-Glucose 1-phosphate <=> Diphosphate + ADP-glucose (R00948, EC 2.7.7.27). Catalysed by glucose-1-phosphate adenylyltransferase: LDO05_11210.
Step 4: ADP-glucose => Amylose. ADP-glucose + Amylose <=> ADP + Amylose (R02421, EC 2.4.1.21). Catalysed by starch synthase: glgA (LDO05_09380).
Step 5: Amylose <=> Starch (R02110, EC 2.4.1.18). Catalysed by 1,4-alpha-glucan branching enzyme: LDO05_13445.

Further reactions:
* Starch => D-Glucose 1-phosphate. Starch + Orthophosphate <=> Amylose + D-Glucose 1-phosphate (R02111, EC 2.4.1.1). Catalysed by glycogen phosphorylase: LDO05_11200; pullulanase: pulA (LDO05_02250), pulA (LDO05_11135).
* D-Glucose => D-Glucose 6-phosphate. ATP + D-Glucose <=> ADP + D-Glucose 6-phosphate (R00299, EC 2.7.1.2). Catalysed by glucokinase: LDO05_01145.
* alpha,alpha-Trehalose => alpha,alpha'-Trehalose 6-phosphate. alpha,alpha-Trehalose + Protein N(pi)-phospho-L-histidine <=> alpha,alpha'-Trehalose 6-phosphate + Protein histidine (R02780, EC 2.7.1.201). Catalysed by sugar PTS system EIIA component: LDO05_11540.
* 6-Phospho-beta-D-glucosyl-(1,4)-D-glucose => D-Glucose 6-phosphate + D-Glucose. 6-Phospho-beta-D-glucosyl-(1,4)-D-glucose + H2O <=> D-Glucose + D-Glucose 6-phosphate (R00839, EC 3.2.1.86). Catalysed by 6-phospho-beta-glucosidase: LDO05_09965.
* Starch <=> Dextrin + Maltose (R02112, EC 3.2.1.1). Catalysed by alpha-amylase: LDO05_04085.
* Maltose => Maltose 6'-phosphate. Protein N(pi)-phospho-L-histidine + Maltose <=> Protein histidine + Maltose 6'-phosphate (R04111, EC 2.7.1.208). Catalysed by sugar PTS system EIIA component: LDO05_11540.
* Maltodextrin => Maltose. Maltodextrin + H2O <=> Maltose (R11262, EC 3.2.1.1). Catalysed by alpha-amylase: LDO05_04085.

Modules complete in this genome:
* Glycogen biosynthesis, glucose-1P => glycogen/starch (M00854)
